A KEGG organism pathway
Organism: Pseudoalteromonas maricaloris DSM 15914 (Prokaryotes > Bacteria > other Gammaproteobacteria > Pseudoalteromonas)
Genes are placed on KEGG's reference pathway by orthology. The organism may not use every step.

Reaction sequence 1
1. Pyruvate => (S)-2-Acetolactate. (S)-2-Acetolactate + CO2 <=> 2 Pyruvate (R00226, EC 2.2.1.6). Catalysed by acetolactate synthase I/II/III large subunit: ilvG (R5H13_01295), R5H13_21250; acetolactate synthase I/III small subunit: ilvN (R5H13_21255); acetolactate synthase II small subunit: ilvM (R5H13_01300).
2. (S)-2-Acetolactate <=> 3-Hydroxy-3-methyl-2-oxobutanoic acid (R05071, EC 1.1.1.86). Catalysed by ketol-acid reductoisomerase: ilvC (R5H13_11395).
3. 3-Hydroxy-3-methyl-2-oxobutanoic acid => (R)-2,3-Dihydroxy-3-methylbutanoate. (R)-2,3-Dihydroxy-3-methylbutanoate + NADP+ <=> 3-Hydroxy-3-methyl-2-oxobutanoic acid + NADPH + H+ (R04440, EC 1.1.1.86). Catalysed by ketol-acid reductoisomerase: ilvC.
- Alternative to steps 2-3: (S)-2-Acetolactate => (R)-2,3-Dihydroxy-3-methylbutanoate. (R)-2,3-Dihydroxy-3-methylbutanoate + NADP+ <=> (S)-2-Acetolactate + NADPH + H+ (R04439, EC 1.1.1.86). Catalysed by ketol-acid reductoisomerase: ilvC.
4. (R)-2,3-Dihydroxy-3-methylbutanoate => 3-Methyl-2-oxobutanoic acid. (R)-2,3-Dihydroxy-3-methylbutanoate <=> 3-Methyl-2-oxobutanoic acid + H2O (R04441, EC 4.2.1.9). Catalysed by dihydroxy-acid dehydratase: ilvD (R5H13_01310).
5. 3-Methyl-2-oxobutanoic acid <=> L-Valine. L-Valine + 2-Oxoglutarate <=> 3-Methyl-2-oxobutanoic acid + L-Glutamate (R01214, EC 2.6.1.42). Catalysed by branched-chain amino acid aminotransferase: R5H13_01305, R5H13_07830.
6. New starting compound: 2-Oxobutanoate => (S)-2-Aceto-2-hydroxybutanoate. Pyruvate + 2-Oxobutanoate <=> (S)-2-Aceto-2-hydroxybutanoate + CO2 (R08648, EC 2.2.1.6). Catalysed by acetolactate synthase I/II/III large subunit: ilvG, R5H13_21250; acetolactate synthase I/III small subunit: ilvN; acetolactate synthase II small subunit: ilvM.
7. (S)-2-Aceto-2-hydroxybutanoate <=> (R)-3-Hydroxy-3-methyl-2-oxopentanoate (R05069, EC 1.1.1.86). Catalysed by ketol-acid reductoisomerase: ilvC.
8. (R)-3-Hydroxy-3-methyl-2-oxopentanoate => (R)-2,3-Dihydroxy-3-methylpentanoate. (R)-2,3-Dihydroxy-3-methylpentanoate + NADP+ <=> (R)-3-Hydroxy-3-methyl-2-oxopentanoate + NADPH + H+ (R05068, EC 1.1.1.86). Catalysed by ketol-acid reductoisomerase: ilvC.
9. (R)-2,3-Dihydroxy-3-methylpentanoate => (S)-3-Methyl-2-oxopentanoic acid. (R)-2,3-Dihydroxy-3-methylpentanoate <=> (S)-3-Methyl-2-oxopentanoic acid + H2O (R05070, EC 4.2.1.9). Catalysed by dihydroxy-acid dehydratase: ilvD.
10. (S)-3-Methyl-2-oxopentanoic acid <=> L-Isoleucine. L-Isoleucine + 2-Oxoglutarate <=> (S)-3-Methyl-2-oxopentanoic acid + L-Glutamate (R02199, EC 2.6.1.42). Catalysed by branched-chain amino acid aminotransferase: R5H13_01305, R5H13_07830.

Reaction sequence 2
1. Oxaloacetate + Acetyl-CoA => Citrate. Citrate + CoA <=> Acetyl-CoA + H2O + Oxaloacetate (R00351, EC 2.3.3.1, 2.3.3.5). Catalysed by citrate synthase: R5H13_08660; 2-methylcitrate synthase: prpC (R5H13_22790).
2. Citrate => Isocitrate. Citrate <=> cis-Aconitate + H2O (R01325, EC 4.2.1.3). Catalysed by aconitate hydratase: acnA (R5H13_01500); aconitate hydratase 2 / 2-methylisocitrate dehydratase: acnB (R5H13_00815). Then: Isocitrate <=> cis-Aconitate + H2O (R01900, EC 4.2.1.3). Catalysed by aconitate hydratase: acnA; aconitate hydratase 2 / 2-methylisocitrate dehydratase: acnB. Alternatively: Citrate <=> Isocitrate (R01324, EC 4.2.1.3). Catalysed by aconitate hydratase: acnA; aconitate hydratase 2 / 2-methylisocitrate dehydratase: acnB.
3. Isocitrate => 2-Oxoglutarate. Isocitrate + NADP+ <=> Oxalosuccinate + NADPH + H+ (R01899, EC 1.1.1.42). Catalysed by isocitrate dehydrogenase: R5H13_10330. Then: Oxalosuccinate <=> 2-Oxoglutarate + CO2 (R00268, EC 1.1.1.42). Catalysed by isocitrate dehydrogenase: R5H13_10330. Alternatively: Isocitrate + NADP+ <=> 2-Oxoglutarate + CO2 + NADPH + H+ (R00267, EC 1.1.1.42). Catalysed by isocitrate dehydrogenase: R5H13_10330. Alternatively: Isocitrate + NAD+ <=> 2-Oxoglutarate + CO2 + NADH + H+ (R00709, EC 1.1.1.41). Catalysed by isocitrate dehydrogenase (NAD+): R5H13_21240.

Reaction sequence 3
1. L-Glutamate => N-Acetyl-L-glutamate. Acetyl-CoA + L-Glutamate <=> CoA + N-Acetyl-L-glutamate (R00259, EC 2.3.1.1). Catalysed by argininosuccinate lyase / amino-acid N-acetyltransferase: argH (R5H13_16510).
2. N-Acetyl-L-glutamate => N-Acetyl-L-glutamate 5-phosphate. ATP + N-Acetyl-L-glutamate <=> ADP + N-Acetyl-L-glutamate 5-phosphate (R02649, EC 2.7.2.8). Catalysed by acetylglutamate kinase: argB (R5H13_16525).
3. N-Acetyl-L-glutamate 5-phosphate => N-Acetyl-L-glutamate 5-semialdehyde. N-Acetyl-L-glutamate 5-semialdehyde + Orthophosphate + NADP+ <=> N-Acetyl-L-glutamate 5-phosphate + NADPH + H+ (R03443, EC 1.2.1.38). Catalysed by N-acetyl-gamma-glutamyl-phosphate reductase: argC (R5H13_16530).
4. N-Acetyl-L-glutamate 5-semialdehyde => N-Acetylornithine. N-Acetylornithine + 2-Oxoglutarate <=> N-Acetyl-L-glutamate 5-semialdehyde + L-Glutamate (R02283, EC 2.6.1.11). Catalysed by acetylornithine/N-succinyldiaminopimelate aminotransferase: R5H13_01860, R5H13_20600.
5. N-Acetylornithine => L-Ornithine. N-Acetylornithine + H2O <=> Acetate + L-Ornithine (R00669, EC 3.5.1.16). Catalysed by acetylornithine deacetylase: argE (R5H13_16535).

Reaction sequence 4
1. 3-Methyl-2-oxobutanoic acid + Acetyl-CoA => alpha-Isopropylmalate. alpha-Isopropylmalate + CoA <=> Acetyl-CoA + 3-Methyl-2-oxobutanoic acid + H2O (R01213, EC 2.3.3.13). Catalysed by 2-isopropylmalate synthase: leuA (R5H13_00700).
2. alpha-Isopropylmalate => (2R,3S)-3-Isopropylmalate. alpha-Isopropylmalate <=> 2-Isopropylmaleate + H2O (R03968, EC 4.2.1.33). Catalysed by 3-isopropylmalate/(R)-2-methylmalate dehydratase large subunit: leuC (R5H13_00710); 3-isopropylmalate/(R)-2-methylmalate dehydratase small subunit: leuD (R5H13_00715). Then: (2R,3S)-3-Isopropylmalate <=> 2-Isopropylmaleate + H2O (R04001, EC 4.2.1.33). Catalysed by 3-isopropylmalate/(R)-2-methylmalate dehydratase large subunit: leuC; 3-isopropylmalate/(R)-2-methylmalate dehydratase small subunit: leuD.
3. (2R,3S)-3-Isopropylmalate => 4-Methyl-2-oxopentanoate. (2R,3S)-3-Isopropylmalate + NAD+ <=> (2S)-2-Isopropyl-3-oxosuccinate + NADH + H+ (R04426, EC 1.1.1.85). Catalysed by 3-isopropylmalate dehydrogenase: leuB (R5H13_00705). Then: 4-Methyl-2-oxopentanoate + CO2 <=> (2S)-2-Isopropyl-3-oxosuccinate (R01652). Non-enzymatic.

Reaction sequence 5 (genes listed for only part of it)
1. Pyruvate => (R)-2-Methylmalate. Reaction R07399. No gene is listed for this step.
2. (R)-2-Methylmalate => 2-Methylmaleate. (R)-2-Methylmalate <=> 2-Methylmaleate + H2O (R03896, EC 4.2.1.35). Catalysed by 3-isopropylmalate/(R)-2-methylmalate dehydratase large subunit: leuC; 3-isopropylmalate/(R)-2-methylmalate dehydratase small subunit: leuD.
3. 2-Methylmaleate => D-erythro-3-Methylmalate. 2-Methylmaleate + H2O <=> D-erythro-3-Methylmalate (R03898, EC 4.2.1.35). Catalysed by 3-isopropylmalate/(R)-2-methylmalate dehydratase large subunit: leuC; 3-isopropylmalate/(R)-2-methylmalate dehydratase small subunit: leuD.
4. D-erythro-3-Methylmalate => 2-Oxobutanoate. 2-Oxobutanoate + CO2 + NADH + H+ <=> D-erythro-3-Methylmalate + NAD+ (R00994, EC 1.1.1.85). Catalysed by 3-isopropylmalate dehydrogenase: leuB.

Further reactions
- L-Aspartate => 4-Phospho-L-aspartate. ATP + L-Aspartate <=> ADP + 4-Phospho-L-aspartate (R00480, EC 2.7.2.4). Catalysed by aspartate kinase: lysC (R5H13_07895), R5H13_13680.
- 4-Phospho-L-aspartate => L-Aspartate 4-semialdehyde. L-Aspartate 4-semialdehyde + Orthophosphate + NADP+ <=> 4-Phospho-L-aspartate + NADPH + H+ (R02291, EC 1.2.1.11). Catalysed by aspartate-semialdehyde dehydrogenase: R5H13_06000, asd (R5H13_21290).
- 2-Oxoglutarate <=> L-Glutamate. L-Alanine + 2-Oxoglutarate <=> Pyruvate + L-Glutamate (R00258, EC 2.6.1.2). Catalysed by alanine-synthesizing transaminase: R5H13_08320.
- Links 2-Oxoglutarate + L-Phenylalanine and L-Glutamate + Phenylpyruvate. L-Phenylalanine + 2-Oxoglutarate <=> Phenylpyruvate + L-Glutamate (R00694, EC 2.6.1.1). Catalysed by aspartate aminotransferase: R5H13_23700; aspartate aminotransferase: R5H13_12515.
- Links 2-Oxoglutarate + L-Tyrosine and L-Glutamate + 3-(4-Hydroxyphenyl)pyruvate. L-Tyrosine + 2-Oxoglutarate <=> 3-(4-Hydroxyphenyl)pyruvate + L-Glutamate (R00734, EC 2.6.1.1). Catalysed by aspartate aminotransferase: R5H13_23700; aspartate aminotransferase: R5H13_12515.
- 2-Oxoglutarate => Succinyl-CoA. 2-Oxoglutarate + CoA + NAD+ <=> Succinyl-CoA + CO2 + NADH + H+ (R08549, EC 1.2.1.105). Catalysed by 2-oxoglutarate dehydrogenase E1 component: sucA (R5H13_08685); dihydrolipoyl dehydrogenase: lpdA (R5H13_03860), R5H13_21980; 2-oxoglutarate dehydrogenase E2 component (dihydrolipoamide succinyltransferase): odhB (R5H13_08690).
- 2-Oxoadipate => Glutaryl-CoA. 2-Oxoadipate + CoA + NAD+ <=> Glutaryl-CoA + CO2 + NADH + H+ (R01933, EC 1.2.1.-). Catalysed by dihydrolipoyl dehydrogenase: lpdA, R5H13_21980; 2-oxoglutarate dehydrogenase E2 component (dihydrolipoamide succinyltransferase): odhB.
- Pyruvate => Acetyl-CoA. Pyruvate + CoA + NAD+ <=> Acetyl-CoA + CO2 + NADH + H+ (R00209, EC 1.2.1.104). Catalysed by pyruvate dehydrogenase E1 component: aceE (R5H13_03850); dihydrolipoyl dehydrogenase: lpdA, R5H13_21980; pyruvate dehydrogenase E2 component (dihydrolipoyllysine-residue acetyltransferase): aceF (R5H13_03855).
- 3-Methyl-2-oxobutanoic acid => 2-Methylpropanoyl-CoA. 3-Methyl-2-oxobutanoic acid + CoA + NAD+ <=> 2-Methylpropanoyl-CoA + CO2 + NADH + H+ (R01210, EC 1.2.1.25). Catalysed by 2-oxoisovalerate dehydrogenase E1 component subunit alpha: R5H13_09800; 2-oxoisovalerate dehydrogenase E1 component subunit beta: R5H13_09795; dihydrolipoyl dehydrogenase: lpdA, R5H13_21980; 2-oxoisovalerate dehydrogenase E2 component (dihydrolipoyl transacylase): R5H13_09790.
- 2-Oxobutanoate <=> (S)-2-Aminobutanoate. (S)-2-Aminobutanoate + 2-Oxoglutarate <=> 2-Oxobutanoate + L-Glutamate (R10991, EC 2.6.1.42). Catalysed by branched-chain amino acid aminotransferase: R5H13_01305, R5H13_07830.
- (S)-3-Methyl-2-oxopentanoic acid => (S)-2-Methylbutanoyl-CoA. (S)-3-Methyl-2-oxopentanoic acid + CoA + NAD+ <=> (S)-2-Methylbutanoyl-CoA + CO2 + NADH + H+ (R03171, EC 1.2.1.25). Catalysed by 2-oxoisovalerate dehydrogenase E1 component subunit alpha: R5H13_09800; 2-oxoisovalerate dehydrogenase E1 component subunit beta: R5H13_09795; dihydrolipoyl dehydrogenase: lpdA, R5H13_21980; 2-oxoisovalerate dehydrogenase E2 component (dihydrolipoyl transacylase): R5H13_09790.
- Oxaloacetate <=> L-Aspartate. L-Aspartate + 2-Oxoglutarate <=> Oxaloacetate + L-Glutamate (R00355, EC 2.6.1.1). Catalysed by aspartate aminotransferase: R5H13_23700; aspartate aminotransferase: R5H13_12515.
- alpha-Isopropylmalate => (2R,3S)-3-Isopropylmalate. (2R,3S)-3-Isopropylmalate <=> alpha-Isopropylmalate (R10170, EC 4.2.1.33). Catalysed by 3-isopropylmalate/(R)-2-methylmalate dehydratase large subunit: leuC; 3-isopropylmalate/(R)-2-methylmalate dehydratase small subunit: leuD.
- (2R,3S)-3-Isopropylmalate => 4-Methyl-2-oxopentanoate. (2R,3S)-3-Isopropylmalate + NAD+ <=> 4-Methyl-2-oxopentanoate + CO2 + NADH + H+ (R10052, EC 1.1.1.85). Catalysed by 3-isopropylmalate dehydrogenase: leuB.
- 4-Methyl-2-oxopentanoate <=> L-Leucine. L-Leucine + 2-Oxoglutarate <=> 4-Methyl-2-oxopentanoate + L-Glutamate (R01090, EC 2.6.1.42). Catalysed by branched-chain amino acid aminotransferase: R5H13_01305, R5H13_07830.
- 4-Methyl-2-oxopentanoate => 3-Methylbutanoyl-CoA. 4-Methyl-2-oxopentanoate + CoA + NAD+ <=> 3-Methylbutanoyl-CoA + CO2 + NADH + H+ (R01651, EC 1.2.1.25). Catalysed by 2-oxoisovalerate dehydrogenase E1 component subunit alpha: R5H13_09800; 2-oxoisovalerate dehydrogenase E1 component subunit beta: R5H13_09795; dihydrolipoyl dehydrogenase: lpdA, R5H13_21980; 2-oxoisovalerate dehydrogenase E2 component (dihydrolipoyl transacylase): R5H13_09790.
- 2-(2'-Methylthio)ethylmalic acid <=> 3-(2'-Methylthio)ethylmalic acid (R08620, EC 4.2.1.170). Catalysed by 3-isopropylmalate/(R)-2-methylmalate dehydratase large subunit: leuC.
- Links 2-Oxo-5-methylthiopentanoic acid and Homomethionine. 2-Oxo-5-methylthiopentanoic acid + L-Amino acid <=> Homomethionine + 2-Oxo acid (R08622, EC 2.6.1.-). Catalysed by branched-chain amino acid aminotransferase: R5H13_01305, R5H13_07830.
- 2-(3'-Methylthio)propylmalic acid <=> 3-(3'-Methylthio)propylmalic acid (R08624, EC 4.2.1.170). Catalysed by 3-isopropylmalate/(R)-2-methylmalate dehydratase large subunit: leuC.
- Links 2-Oxo-6-methylthiohexanoic acid and Dihomomethionine. 2-Oxo-6-methylthiohexanoic acid + L-Amino acid <=> Dihomomethionine + 2-Oxo acid (R08626, EC 2.6.1.-). Catalysed by branched-chain amino acid aminotransferase: R5H13_01305, R5H13_07830.
- 2-(4'-Methylthio)butylmalic acid <=> 3-(4'-Methylthio)butylmalic acid (R08628, EC 4.2.1.170). Catalysed by 3-isopropylmalate/(R)-2-methylmalate dehydratase large subunit: leuC.
- 2-(5'-Methylthio)pentylmalic acid <=> 3-(5'-Methylthio)pentylmalic acid (R08634, EC 4.2.1.170). Catalysed by 3-isopropylmalate/(R)-2-methylmalate dehydratase large subunit: leuC.
- 2-(6'-Methylthio)hexylmalic acid <=> 3-(6'-Methylthio)hexylmalic acid (R08641, EC 4.2.1.170). Catalysed by 3-isopropylmalate/(R)-2-methylmalate dehydratase large subunit: leuC.
- 2-(7'-Methylthio)heptylmalic acid <=> 3-(7'-Methylthio)heptylmalic acid (R08645, EC 4.2.1.170). Catalysed by 3-isopropylmalate/(R)-2-methylmalate dehydratase large subunit: leuC.

The pathway described above: 2-Oxocarboxylic acid metabolism - Pseudoalteromonas maricaloris DSM 15914
KEGG pathway pmaz01210
Class: Pathway map

Modules complete in this genome
- Valine/isoleucine biosynthesis, pyruvate => valine / 2-oxobutanoate => isoleucine (M00019)
- Ornithine biosynthesis, glutamate => ornithine (M00028)
- Citrate cycle, first carbon oxidation, oxaloacetate => 2-oxoglutarate (M00010)
- Citrate cycle, second carbon oxidation, 2-oxoglutarate => oxaloacetate (M00011)
- Leucine biosynthesis, 2-oxoisovalerate => 2-oxoisocaproate (M00432)
- Pyruvate oxidation, pyruvate => acetyl-CoA (M00307)
